A KEGG organism pathway
Organism: Actinomarinicola tropica (Prokaryotes > Bacteria > Actinomycetota > Actinomarinicola) (part 2 of 2)
Derived from the reference map by orthology, which does not show that the pathway is active here.

[Further reactions]
  Enolpyruvoyl-2-diphospho-5'-guanosine + 7,8-Didemethyl-8-hydroxy-5-deazariboflavin <=> Dehydro coenzyme F420-0. Enolpyruvoyl-2-diphospho-5'-guanosine + 7,8-Didemethyl-8-hydroxy-5-deazariboflavin <=> GMP + Dehydro coenzyme F420-0 (R12648, EC 2.7.8.28). Catalysed by LPPG:FO 2-phospho-L-lactate transferase: GH723_12310.
  Pyruvate <=> Acetyl-CoA. Pyruvate + CoA + NAD+ <=> Acetyl-CoA + CO2 + NADH + H+ (R00209, EC 1.2.1.104). Catalysed by pyruvate dehydrogenase E1 component: aceE (GH723_12725); dihydrolipoyl dehydrogenase: lpdA (GH723_12625); pyruvate dehydrogenase E2 component (dihydrolipoyllysine-residue acetyltransferase): GH723_12620.
  (S)-3-Hydroxybutanoyl-CoA <=> Acetoacetyl-CoA. (S)-3-Hydroxybutanoyl-CoA + NADP+ <=> Acetoacetyl-CoA + NADPH + H+ (R01976, EC 1.1.1.157). Catalysed by 3-hydroxybutyryl-CoA dehydrogenase: GH723_16465.
  Oxaloacetate <=> Phosphoenolpyruvate. GTP + Oxaloacetate <=> GDP + Phosphoenolpyruvate + CO2 (R00431, EC 4.1.1.32). Catalysed by phosphoenolpyruvate carboxykinase (GTP): GH723_06750.
  Oxaloacetate <=> Phosphoenolpyruvate. ITP + Oxaloacetate <=> IDP + Phosphoenolpyruvate + CO2 (R00726, EC 4.1.1.32). Catalysed by phosphoenolpyruvate carboxykinase (GTP): GH723_06750.
  L-Glutamate <=> L-Glutamine. 2 L-Glutamate + 2 Oxidized ferredoxin <=> L-Glutamine + 2-Oxoglutarate + 2 Reduced ferredoxin + 2 H+ (R00021, EC 1.4.7.1). Catalysed by glutamate synthase (ferredoxin): GH723_08305.
  2-Oxoglutarate <=> Succinyl-CoA. 2-Oxoglutarate + CoA + NAD+ <=> Succinyl-CoA + CO2 + NADH + H+ (R08549, EC 1.2.1.105). Catalysed by dihydrolipoyl dehydrogenase: lpdA; multifunctional 2-oxoglutarate metabolism enzyme: GH723_06580.
  L-Glutamate <=> L-Glutamyl-tRNA(Glu). tRNA(Glu) + L-Glutamate + ATP <=> L-Glutamyl-tRNA(Glu) + Diphosphate + AMP (R05578, EC 6.1.1.17). Catalysed by glutamyl-tRNA synthetase: GH723_06015, GH723_13505.
  L-Glutamyl-tRNA(Glu) <=> (S)-4-Amino-5-oxopentanoate. L-Glutamyl-tRNA(Glu) + NADPH + H+ <=> (S)-4-Amino-5-oxopentanoate + tRNA(Glu) + NADP+ (R04109, EC 1.2.1.70). Catalysed by glutamyl-tRNA reductase: GH723_00940.
  (S)-4-Amino-5-oxopentanoate <=> 5-Aminolevulinate. 5-Aminolevulinate <=> (S)-4-Amino-5-oxopentanoate (R02272, EC 5.4.3.8). Catalysed by glutamate-1-semialdehyde 2,1-aminomutase: hemL (GH723_00965).
  5-Aminolevulinate <=> Porphobilinogen. 2 5-Aminolevulinate <=> Porphobilinogen + 2 H2O (R00036, EC 4.2.1.24). Catalysed by porphobilinogen synthase: hemB (GH723_00960).
  Porphobilinogen <=> Hydroxymethylbilane. 4 Porphobilinogen + H2O <=> Hydroxymethylbilane + 4 Ammonia (R00084, EC 2.5.1.61). Catalysed by hydroxymethylbilane synthase: hemC (GH723_00945).
  Hydroxymethylbilane <=> Uroporphyrinogen III. Hydroxymethylbilane <=> Uroporphyrinogen III + H2O (R03165, EC 4.2.1.75). Catalysed by uroporphyrinogen-III synthase: GH723_00950, GH723_15550.
  3-Phospho-D-glycerate <=> 3-Phosphonooxypyruvate. 3-Phospho-D-glycerate + NAD+ <=> 3-Phosphonooxypyruvate + NADH + H+ (R01513, EC 1.1.1.95). Catalysed by D-3-phosphoglycerate dehydrogenase / 2-oxoglutarate reductase: GH723_05940.
  D-Fructose 6-phosphate <=> D-Erythrose 4-phosphate. D-Fructose 6-phosphate + Orthophosphate <=> Acetyl phosphate + D-Erythrose 4-phosphate + H2O (R00761, EC 4.1.2.22). Catalysed by xylulose-5-phosphate/fructose-6-phosphate phosphoketolase: GH723_02745, GH723_14925.
  D-Fructose 6-phosphate <=> D-Fructose 1,6-bisphosphate. Diphosphate + D-Fructose 6-phosphate <=> Orthophosphate + D-Fructose 1,6-bisphosphate (R00764, EC 2.7.1.90). Catalysed by ATP-dependent phosphofructokinase / diphosphate-dependent phosphofructokinase: GH723_10950.
  D-Ribose 5-phosphate <=> 5-Phospho-alpha-D-ribose 1-diphosphate. ATP + D-Ribose 5-phosphate <=> AMP + 5-Phospho-alpha-D-ribose 1-diphosphate (R01049, EC 2.7.6.1). Catalysed by ribose-phosphate pyrophosphokinase: GH723_13370.
  L-Serine <=> 5,10-Methylenetetrahydromethanopterin. L-Serine + 5,6,7,8-Tetrahydromethanopterin <=> 5,10-Methylenetetrahydromethanopterin + Glycine + H2O (R09099, EC 2.1.2.1). Catalysed by glycine hydroxymethyltransferase: GH723_05440.
  2-Phospho-D-glycerate <=> 3-Phospho-D-glycerate (R01518, EC 5.4.2.11). Catalysed by 2,3-bisphosphoglycerate-dependent phosphoglycerate mutase: GH723_17665; 2,3-bisphosphoglycerate-dependent phosphoglycerate mutase: GH723_09290.
  alpha-D-Glucose 6-phosphate <=> beta-D-Fructose 6-phosphate (R02740, EC 5.3.1.9). Catalysed by glucose-6-phosphate isomerase: GH723_14375; glucose/mannose-6-phosphate isomerase: GH723_12220.
  Homogentisate <=> 4-Maleylacetoacetate. Homogentisate + Oxygen <=> 4-Maleylacetoacetate (R02519, EC 1.13.11.5). Catalysed by homogentisate 1,2-dioxygenase: GH723_03335.
  S-(Hydroxymethyl)glutathione <=> S-Formylglutathione. S-(Hydroxymethyl)glutathione + NAD+ <=> S-Formylglutathione + NADH + H+ (R06983, EC 1.1.1.284). Catalysed by S-(hydroxymethyl)glutathione dehydrogenase / alcohol dehydrogenase: GH723_05045, GH723_09770.
  Coenzyme F420 <=> Reduced coenzyme F420. Coenzyme F420 + Hydrogen <=> Reduced coenzyme F420 (R03025, EC 1.12.98.1). Catalysed by coenzyme F420 hydrogenase subunit beta: GH723_05255.
  L-Aspartate 4-semialdehyde <=> (2S,4S)-4-Hydroxy-2,3,4,5-tetrahydrodipicolinate. L-Aspartate 4-semialdehyde + Pyruvate <=> (2S,4S)-4-Hydroxy-2,3,4,5-tetrahydrodipicolinate + H2O (R10147, EC 4.3.3.7). Catalysed by 4-hydroxy-tetrahydrodipicolinate synthase: dapA (GH723_07150).
  Ectoine <=> 5-Hydroxyectoine. Ectoine + 2-Oxoglutarate + Oxygen <=> 5-Hydroxyectoine + Succinate + CO2 (R08050, EC 1.14.11.55). Catalysed by ectoine hydroxylase: thpD (GH723_16280).
  3-Oxopimeloyl-CoA <=> Glutaryl-CoA. 3-Oxopimeloyl-CoA + CoA <=> Glutaryl-CoA + Acetyl-CoA (R05586, EC 2.3.1.16). Catalysed by acetyl-CoA acyltransferase: GH723_06435, GH723_16965, GH723_16880.
  Xanthine <=> Urate. Xanthine + NAD+ + H2O <=> Urate + NADH + H+ (R02103, EC 1.17.1.4). Catalysed by xanthine dehydrogenase small subunit: GH723_16330.
  Ammonia <=> L-Glutamine. ATP + L-Glutamate + Ammonia <=> ADP + Orthophosphate + L-Glutamine (R00253, EC 6.3.1.2). Catalysed by glutamine synthetase: GH723_16300, GH723_16305.
  Acrylic acid <=> Acrylamide. Acrylic acid + Ammonia <=> Acrylamide + H2O (R05551, EC 3.5.1.4). Catalysed by amidase: GH723_07650, GH723_13815.
  3'-Phosphoadenylyl sulfate <=> Adenylyl sulfate. 3'-Phosphoadenylyl sulfate + H2O <=> Adenylyl sulfate + Orthophosphate (R00508, EC 3.1.3.7). Catalysed by 3'(2'), 5'-bisphosphate nucleotidase: GH723_06560.
  O-Succinyl-L-homoserine + Hydrogen sulfide <=> L-Homocysteine + Succinate (R01288, EC 2.5.1.48). Catalysed by cystathionine gamma-synthase: GH723_10030, GH723_15660.
  3-Oxoadipate <=> 2-Maleylacetate. 3-Oxoadipate + NAD+ <=> 2-Maleylacetate + NADH + H+ (R02988, EC 1.3.1.32). Catalysed by maleylacetate reductase: GH723_06685.
  3-Oxoadipate <=> 2-Maleylacetate. 3-Oxoadipate + NADP+ <=> 2-Maleylacetate + NADPH + H+ (R02989, EC 1.3.1.32). Catalysed by maleylacetate reductase: GH723_06685.
  D-Glucose 1-phosphate <=> UDP-glucose. UTP + D-Glucose 1-phosphate <=> Diphosphate + UDP-glucose (R00289, EC 2.7.7.9). Catalysed by UTP--glucose-1-phosphate uridylyltransferase: galU (GH723_13865).
  UDP-glucose <=> UDP-glucuronate. UDP-glucose + H2O + 2 NAD+ <=> UDP-glucuronate + 2 NADH + 2 H+ (R00286, EC 1.1.1.22). Catalysed by UDPglucose 6-dehydrogenase: GH723_12365.
  O-Phospho-L-serine <=> L-Serine. O-Phospho-L-serine + H2O <=> L-Serine + Orthophosphate (R00582, EC 3.1.3.3). Catalysed by phosphoserine / homoserine phosphotransferase: thrH (GH723_07775).
  Ethanol <=> Acetaldehyde. Ethanol + NAD+ <=> Acetaldehyde + NADH + H+ (R00754, EC 1.1.1.1). Catalysed by S-(hydroxymethyl)glutathione dehydrogenase / alcohol dehydrogenase: GH723_05045, GH723_09770; alcohol dehydrogenase, propanol-preferring: GH723_16810.
  D-Fructose 1-phosphate <=> Glycerone phosphate. D-Fructose 1-phosphate <=> Glycerone phosphate + D-Glyceraldehyde (R02568, EC 4.1.2.13). Catalysed by fructose-bisphosphate aldolase, class I: GH723_14035.
  beta-D-Glucose <=> beta-D-Glucose 6-phosphate. ATP + beta-D-Glucose <=> ADP + beta-D-Glucose 6-phosphate (R01600, EC 2.7.1.2). Catalysed by glucokinase: GH723_01915, GH723_10885, GH723_10975.
  alpha-D-Glucose <=> alpha-D-Glucose 6-phosphate. ATP + alpha-D-Glucose <=> ADP + alpha-D-Glucose 6-phosphate (R01786, EC 2.7.1.2). Catalysed by glucokinase: GH723_01915, GH723_10885, GH723_10975.
  Butanoyl-CoA <=> Crotonoyl-CoA. Butanoyl-CoA + NADP+ <=> Crotonoyl-CoA + NADPH + H+ (R09738, EC 1.3.1.86). Catalysed by crotonyl-CoA reductase: ccrA (GH723_16625).
  Delta4-Dafachronic acid <=> (25S)-3-Oxocholest-4-en-26-oyl-CoA. ATP + Delta4-Dafachronic acid + CoA <=> AMP + Diphosphate + (25S)-3-Oxocholest-4-en-26-oyl-CoA (R10770, EC 6.2.1.42). Catalysed by 3-oxocholest-4-en-26-oate---CoA ligase: GH723_02270, GH723_02405, GH723_06495, GH723_09705, GH723_10650.
  (25R)-3-Oxocholest-4-en-26-oate <=> (25R)-3-Oxocholest-4-en-26-oyl-CoA. (25R)-3-Oxocholest-4-en-26-oate + ATP + CoA <=> (25R)-3-Oxocholest-4-en-26-oyl-CoA + AMP + Diphosphate (R13461, EC 6.2.1.42). Catalysed by 3-oxocholest-4-en-26-oate---CoA ligase: GH723_02270, GH723_02405, GH723_06495, GH723_09705, GH723_10650.
  Pyridoxamine <=> Pyridoxal. Pyridoxamine + H2O + Oxygen <=> Pyridoxal + Ammonia + Hydrogen peroxide (R01710, EC 1.4.3.5). Catalysed by pyridoxamine 5'-phosphate oxidase: pdxH (GH723_00550).
  Pyridoxine <=> Pyridoxal. Pyridoxine + Oxygen <=> Pyridoxal + Hydrogen peroxide (R01711, EC 1.4.3.5). Catalysed by pyridoxamine 5'-phosphate oxidase: pdxH.
  L-Homoserine <=> O-Phospho-L-homoserine. ATP + L-Homoserine <=> ADP + O-Phospho-L-homoserine (R01771, EC 2.7.1.39). Catalysed by phosphoserine / homoserine phosphotransferase: thrH.
  O-Phospho-L-homoserine <=> L-Threonine. O-Phospho-L-homoserine + H2O <=> L-Threonine + Orthophosphate (R01466, EC 4.2.3.1). Catalysed by threonine synthase: GH723_05380, GH723_15870.
  L-Threonine <=> Glycine. L-Threonine <=> Glycine + Acetaldehyde (R00751, EC 4.1.2.48). Catalysed by threonine aldolase: ltaE (GH723_15270).
  L-Homoserine <=> L-Aspartate 4-semialdehyde. L-Homoserine + NAD+ <=> L-Aspartate 4-semialdehyde + NADH + H+ (R01773, EC 1.1.1.3). Catalysed by homoserine dehydrogenase: GH723_05375.
  L-Homoserine <=> L-Aspartate 4-semialdehyde. L-Homoserine + NADP+ <=> L-Aspartate 4-semialdehyde + NADPH + H+ (R01775, EC 1.1.1.3). Catalysed by homoserine dehydrogenase: GH723_05375.
  L-Homoserine <=> O-Succinyl-L-homoserine. Succinyl-CoA + L-Homoserine <=> CoA + O-Succinyl-L-homoserine (R01777, EC 2.3.1.46). Catalysed by homoserine O-acetyltransferase/O-succinyltransferase: GH723_08075.
  N-Succinyl-LL-2,6-diaminoheptanedioate <=> LL-2,6-Diaminoheptanedioate. N-Succinyl-LL-2,6-diaminoheptanedioate + H2O <=> Succinate + LL-2,6-Diaminoheptanedioate (R02734, EC 3.5.1.18). Catalysed by succinyl-diaminopimelate desuccinylase: GH723_07285.
  LL-2,6-Diaminoheptanedioate <=> meso-2,6-Diaminoheptanedioate (R02735, EC 5.1.1.7). Catalysed by diaminopimelate epimerase: dapF (GH723_07255).
  meso-2,6-Diaminoheptanedioate <=> L-Lysine. meso-2,6-Diaminoheptanedioate <=> L-Lysine + CO2 (R00451, EC 4.1.1.20). Catalysed by diaminopimelate decarboxylase: lysA (GH723_05370).
  D-Allose 6-phosphate <=> D-Allulose 6-phosphate (R09030, EC 5.3.1.6). Catalysed by ribose 5-phosphate isomerase B: rpiB, GH723_06275.
  7-Methyl-3-oxo-6-octenoyl-CoA <=> 5-Methylhex-4-enoyl-CoA + Acetyl-CoA. 7-Methyl-3-oxo-6-octenoyl-CoA + CoA <=> 5-Methylhex-4-enoyl-CoA + Acetyl-CoA (R08091, EC 2.3.1.16). Catalysed by acetyl-CoA acyltransferase: GH723_06435, GH723_16965, GH723_16880.
  5-Methyl-3-oxo-4-hexenoyl-CoA <=> 3-Methylcrotonyl-CoA. 5-Methyl-3-oxo-4-hexenoyl-CoA + CoA <=> 3-Methylcrotonyl-CoA + Acetyl-CoA (R08095, EC 2.3.1.16). Catalysed by acetyl-CoA acyltransferase: GH723_06435, GH723_16965, GH723_16880.
  2-Chloromaleylacetate <=> 2-Maleylacetate. 2-Chloromaleylacetate + NADH <=> 2-Maleylacetate + NAD+ + Cl- (R05355, EC 1.3.1.32). Catalysed by maleylacetate reductase: GH723_06685.
  O-Phospho-L-serine <=> 3-Phosphonooxypyruvate. O-Phospho-L-serine + 2-Oxoglutarate <=> 3-Phosphonooxypyruvate + L-Glutamate (R04173, EC 2.6.1.52). Catalysed by phosphoserine aminotransferase: GH723_05925.
  2,3,4,5-Tetrahydrodipicolinate <=> (2S,4S)-4-Hydroxy-2,3,4,5-tetrahydrodipicolinate. 2,3,4,5-Tetrahydrodipicolinate + NAD+ + H2O <=> (2S,4S)-4-Hydroxy-2,3,4,5-tetrahydrodipicolinate + NADH + H+ (R04198, EC 1.17.1.8). Catalysed by 4-hydroxy-tetrahydrodipicolinate reductase: GH723_07105.
  2,3,4,5-Tetrahydrodipicolinate <=> (2S,4S)-4-Hydroxy-2,3,4,5-tetrahydrodipicolinate. 2,3,4,5-Tetrahydrodipicolinate + NADP+ + H2O <=> (2S,4S)-4-Hydroxy-2,3,4,5-tetrahydrodipicolinate + NADPH + H+ (R04199, EC 1.17.1.8). Catalysed by 4-hydroxy-tetrahydrodipicolinate reductase: GH723_07105.
  Protoanemonin <=> cis-Acetylacrylate. Protoanemonin + H2O <=> cis-Acetylacrylate (R05510, EC 3.1.1.45). Catalysed by carboxymethylenebutenolidase: GH723_02185.
  2-Bromomaleylacetate <=> 2-Maleylacetate. 2-Bromomaleylacetate + NADH + H+ <=> 2-Maleylacetate + NAD+ + Bromide (R07781, EC 1.3.1.32). Catalysed by maleylacetate reductase: GH723_06685.
  2,3,4,5-Tetrahydrodipicolinate <=> N-Succinyl-2-L-amino-6-oxoheptanedioate. Succinyl-CoA + 2,3,4,5-Tetrahydrodipicolinate + H2O <=> CoA + N-Succinyl-2-L-amino-6-oxoheptanedioate (R04365, EC 2.3.1.117). Catalysed by 2,3,4,5-tetrahydropyridine-2,6-dicarboxylate N-succinyltransferase: GH723_07280.
  N-Succinyl-LL-2,6-diaminoheptanedioate <=> N-Succinyl-2-L-amino-6-oxoheptanedioate. N-Succinyl-LL-2,6-diaminoheptanedioate + 2-Oxoglutarate <=> N-Succinyl-2-L-amino-6-oxoheptanedioate + L-Glutamate (R04475, EC 2.6.1.17). Catalysed by acetylornithine/N-succinyldiaminopimelate aminotransferase: GH723_08905; N-succinyldiaminopimelate aminotransferase: GH723_15200.
  cis-4-Carboxymethylenebut-2-en-4-olide <=> 2-Maleylacetate. cis-4-Carboxymethylenebut-2-en-4-olide + H2O <=> 2-Maleylacetate (R03893, EC 3.1.1.45). Catalysed by carboxymethylenebutenolidase: GH723_02185.
  1,2-Dichloroethane <=> 2-Chloroethanol. 1,2-Dichloroethane + H2O <=> 2-Chloroethanol + Hydrochloric acid (R05284, EC 3.8.1.5). Catalysed by haloalkane dehalogenase: GH723_03980.
  Chloroacetaldehyde <=> Chloroacetic acid. Chloroacetaldehyde + NAD+ + H2O <=> Chloroacetic acid + NADH + H+ (R05286, EC 1.2.1.3). Catalysed by aldehyde dehydrogenase (NAD+): GH723_01790, GH723_13645, GH723_15090.
  trans-1,3-Dichloropropene <=> trans-3-Chloro-2-propene-1-ol. trans-1,3-Dichloropropene + H2O <=> trans-3-Chloro-2-propene-1-ol + Hydrochloric acid (R05367, EC 3.8.1.5). Catalysed by haloalkane dehalogenase: GH723_03980.
  trans-3-Chloro-2-propene-1-ol <=> trans-3-Chloroallyl aldehyde. trans-3-Chloro-2-propene-1-ol + NAD+ <=> trans-3-Chloroallyl aldehyde + NADH + H+ (R05233, EC 1.1.1.1). Catalysed by S-(hydroxymethyl)glutathione dehydrogenase / alcohol dehydrogenase: GH723_05045, GH723_09770; alcohol dehydrogenase, propanol-preferring: GH723_16810.
  trans-3-Chloroallyl aldehyde <=> trans-3-Chloroacrylic acid. trans-3-Chloroallyl aldehyde + H2O <=> trans-3-Chloroacrylic acid + 2 H+ (R05237, EC 1.2.1.3). Catalysed by aldehyde dehydrogenase (NAD+): GH723_01790, GH723_13645, GH723_15090.
  cis-1,3-Dichloropropene <=> cis-3-Chloro-2-propene-1-ol. cis-1,3-Dichloropropene + H2O <=> cis-3-Chloro-2-propene-1-ol + Hydrochloric acid (R05368, EC 3.8.1.5). Catalysed by haloalkane dehalogenase: GH723_03980.
  cis-3-Chloro-2-propene-1-ol <=> cis-3-Chloroallyl aldehyde. cis-3-Chloro-2-propene-1-ol + NAD+ <=> cis-3-Chloroallyl aldehyde + NADH + H+ (R05234, EC 1.1.1.1). Catalysed by S-(hydroxymethyl)glutathione dehydrogenase / alcohol dehydrogenase: GH723_05045, GH723_09770; alcohol dehydrogenase, propanol-preferring: GH723_16810.
  cis-3-Chloroallyl aldehyde <=> cis-3-Chloroacrylic acid. cis-3-Chloroallyl aldehyde + H2O <=> cis-3-Chloroacrylic acid + 2 H+ (R05238, EC 1.2.1.3). Catalysed by aldehyde dehydrogenase (NAD+): GH723_01790, GH723_13645, GH723_15090.
  1,3,4,6-Tetrachloro-1,4-cyclohexadiene <=> 2,4,5-Trichloro-2,5-cyclohexadiene-1-ol. 1,3,4,6-Tetrachloro-1,4-cyclohexadiene + H2O <=> 2,4,5-Trichloro-2,5-cyclohexadiene-1-ol + Hydrochloric acid (R05369, EC 3.8.1.5). Catalysed by haloalkane dehalogenase: GH723_03980.
  2,4,5-Trichloro-2,5-cyclohexadiene-1-ol <=> 2,5-Dichloro-2,5-cyclohexadiene-1,4-diol. 2,4,5-Trichloro-2,5-cyclohexadiene-1-ol + H2O <=> 2,5-Dichloro-2,5-cyclohexadiene-1,4-diol + Hydrochloric acid (R05370, EC 3.8.1.5). Catalysed by haloalkane dehalogenase: GH723_03980.
  Benzoylacetyl-CoA <=> Benzoyl-CoA. Benzoylacetyl-CoA + CoA <=> Benzoyl-CoA + Acetyl-CoA (R05506, EC 2.3.1.16). Catalysed by acetyl-CoA acyltransferase: GH723_06435, GH723_16965, GH723_16880.
  Phenylpropanoate <=> cis-3-(Carboxy-ethyl)-3,5-cyclo-hexadiene-1,2-diol. Phenylpropanoate + Oxygen + NADH + H+ <=> cis-3-(Carboxy-ethyl)-3,5-cyclo-hexadiene-1,2-diol + NAD+ (R06782, EC 1.14.12.19). Catalysed by 3-phenylpropionate/trans-cinnamate dioxygenase ferredoxin component: GH723_12850.
  cis-2-Chloro-4-carboxymethylenebut-2-en-1,4-olide <=> 2-Chloromaleylacetate. cis-2-Chloro-4-carboxymethylenebut-2-en-1,4-olide + H2O <=> 2-Chloromaleylacetate (R05511, EC 3.1.1.45). Catalysed by carboxymethylenebutenolidase: GH723_02185.
  trans-4-Carboxymethylenebut-2-en-4-olide <=> 2-Maleylacetate. trans-4-Carboxymethylenebut-2-en-4-olide + H2O <=> 2-Maleylacetate (R06838, EC 3.1.1.45). Catalysed by carboxymethylenebutenolidase: GH723_02185.
  2,5-Dichloro-carboxymethylenebut-2-en-4-olide <=> 2,5-Dichloro-4-oxohex-2-enedioate. 2,5-Dichloro-carboxymethylenebut-2-en-4-olide + H2O <=> 2,5-Dichloro-4-oxohex-2-enedioate (R06835, EC 3.1.1.45). Catalysed by carboxymethylenebutenolidase: GH723_02185.
  2,5-Dichloro-4-oxohex-2-enedioate <=> 2-Chloro-3-oxoadipate. 2,5-Dichloro-4-oxohex-2-enedioate + 2 NADH + 2 H+ <=> 2-Chloro-3-oxoadipate + Hydrochloric acid + 2 NAD+ (R06848, EC 1.3.1.32). Catalysed by maleylacetate reductase: GH723_06685.
  4'-Hydroxyacetophenone <=> 4-Hydroxyphenyl acetate. 4'-Hydroxyacetophenone + NADPH + H+ + Oxygen <=> 4-Hydroxyphenyl acetate + NADP+ + H2O (R06892, EC 1.14.13.84). Catalysed by 4-hydroxyacetophenone monooxygenase: GH723_04715.
  1-Hydroxymethylnaphthalene <=> 1-Naphthaldehyde. 1-Hydroxymethylnaphthalene + NAD+ <=> 1-Naphthaldehyde + NADH + H+ (R06917, EC 1.1.1.1). Catalysed by S-(hydroxymethyl)glutathione dehydrogenase / alcohol dehydrogenase: GH723_05045, GH723_09770; alcohol dehydrogenase, propanol-preferring: GH723_16810.
  (2-Naphthyl)methanol <=> 2-Naphthaldehyde. (2-Naphthyl)methanol + NAD+ <=> 2-Naphthaldehyde + NADH + H+ (R06927, EC 1.1.1.1). Catalysed by S-(hydroxymethyl)glutathione dehydrogenase / alcohol dehydrogenase: GH723_05045, GH723_09770; alcohol dehydrogenase, propanol-preferring: GH723_16810.
  2-Phenylacetamide <=> Phenylacetic acid. 2-Phenylacetamide + H2O <=> Phenylacetic acid + Ammonia (R02540, EC 3.5.1.4). Catalysed by amidase: GH723_07650, GH723_13815.
  beta-1,2,3,4,5,6-Hexachlorocyclohexane <=> beta-2,3,4,5,6-Pentachlorocyclohexanol. beta-1,2,3,4,5,6-Hexachlorocyclohexane + H2O <=> beta-2,3,4,5,6-Pentachlorocyclohexanol + Hydrochloric acid (R07669, EC 3.8.1.5). Catalysed by haloalkane dehalogenase: GH723_03980.
  beta-2,3,4,5,6-Pentachlorocyclohexanol <=> beta-2,3,5,6-Tetrachloro-1,4-cyclohexanediol. beta-2,3,4,5,6-Pentachlorocyclohexanol + H2O <=> beta-2,3,5,6-Tetrachloro-1,4-cyclohexanediol + Hydrochloric acid (R07670, EC 3.8.1.5). Catalysed by haloalkane dehalogenase: GH723_03980.
  Benzamide <=> Benzoate. Benzamide + H2O <=> Benzoate + Ammonia (R05590, EC 3.5.1.4). Catalysed by amidase: GH723_07650, GH723_13815.
  5-Fluoromuconolactone <=> 2-Maleylacetate. 5-Fluoromuconolactone + H2O <=> 2-Maleylacetate + Hydrofluoric acid (R08120, EC 3.1.1.45). Catalysed by carboxymethylenebutenolidase: GH723_02185.
  4-Fluoromuconolactone <=> 2-Maleylacetate. 4-Fluoromuconolactone + H2O <=> 2-Maleylacetate + Hydrofluoric acid (R08121, EC 3.1.1.45). Catalysed by carboxymethylenebutenolidase: GH723_02185.
  2,3,5-Trichlorodienelactone <=> 2,3,5-Trichloromaleylacetate. 2,3,5-Trichlorodienelactone + H2O <=> 2,3,5-Trichloromaleylacetate (R09136, EC 3.1.1.45). Catalysed by carboxymethylenebutenolidase: GH723_02185.
  2,3,5-Trichloromaleylacetate <=> 2,4-Dichloro-3-oxoadipate. 2,3,5-Trichloromaleylacetate + 2 NADH + 2 H+ <=> 2,4-Dichloro-3-oxoadipate + 2 NAD+ + Hydrochloric acid (R09137, EC 1.3.1.32). Catalysed by maleylacetate reductase: GH723_06685.
  2,3,5-Trichloromaleylacetate <=> 2,4-Dichloro-3-oxoadipate. 2,3,5-Trichloromaleylacetate + 2 NADPH + 2 H+ <=> 2,4-Dichloro-3-oxoadipate + 2 NADP+ + Hydrochloric acid (R09138, EC 1.3.1.32). Catalysed by maleylacetate reductase: GH723_06685.
  3-Chloro-2-methyldienelactone <=> 3-Chloro-2-methylmaleylacetate. 3-Chloro-2-methyldienelactone + H2O <=> 3-Chloro-2-methylmaleylacetate (R09220, EC 3.1.1.45). Catalysed by carboxymethylenebutenolidase: GH723_02185.
  2-Chloro-5-methyl-cis-dienelactone <=> 2-Chloro-5-methylmaleylacetate. 2-Chloro-5-methyl-cis-dienelactone + H2O <=> 2-Chloro-5-methylmaleylacetate (R09222, EC 3.1.1.45). Catalysed by carboxymethylenebutenolidase: GH723_02185.
  2-Chloro-5-methylmaleylacetate <=> 5-Methylmaleylacetate. 2-Chloro-5-methylmaleylacetate + NADH + H+ <=> 5-Methylmaleylacetate + NAD+ + Hydrochloric acid (R09223, EC 1.3.1.32). Catalysed by maleylacetate reductase: GH723_06685.
  5-Methylmaleylacetate <=> 2-Methyl-3-oxoadipate. 5-Methylmaleylacetate + NADH + H+ <=> 2-Methyl-3-oxoadipate + NAD+ (R09224, EC 1.3.1.32). Catalysed by maleylacetate reductase: GH723_06685.
  3,24-Dioxocholest-4-en-26-oyl-CoA <=> 3-Oxochol-4-en-24-oyl-CoA. 3,24-Dioxocholest-4-en-26-oyl-CoA + CoA <=> 3-Oxochol-4-en-24-oyl-CoA + Propanoyl-CoA (R13467, EC 2.3.1.16). Catalysed by acetyl-CoA acyltransferase: GH723_06435, GH723_16965, GH723_16880.
  3,22-Dioxochol-4-en-24-oyl-CoA <=> 3-Oxopregnene-20-carboxyl-CoA. 3,22-Dioxochol-4-en-24-oyl-CoA + CoA <=> 3-Oxopregnene-20-carboxyl-CoA + Acetyl-CoA (R13471, EC 2.3.1.16). Catalysed by acetyl-CoA acyltransferase: GH723_06435, GH723_16965, GH723_16880.
  3-[(3aS,4S,5R,7aS)-5-Hydroxy-7a-methyl-1-oxooctahydro-1H-inden-4-yl]-3-oxopropanoyl-CoA <=> (3aS,4S,5R,7aS)-5-Hydroxy-7a-methyl-1-oxooctahydro-1H-indene-4-carboxyl-CoA + Acetyl-CoA. 3-[(3aS,4S,5R,7aS)-5-Hydroxy-7a-methyl-1-oxooctahydro-1H-inden-4-yl]-3-oxopropanoyl-CoA + CoA <=> (3aS,4S,5R,7aS)-5-Hydroxy-7a-methyl-1-oxooctahydro-1H-indene-4-carboxyl-CoA + Acetyl-CoA (R13479, EC 2.3.1.16). Catalysed by acetyl-CoA acyltransferase: GH723_06435, GH723_16965, GH723_16880.
  9-Carboxy-6-methyl-3,7-dioxononanoyl-CoA <=> 7-Carboxy-4-methyl-5-oxoheptanoyl-CoA. 9-Carboxy-6-methyl-3,7-dioxononanoyl-CoA + CoA <=> 7-Carboxy-4-methyl-5-oxoheptanoyl-CoA + Acetyl-CoA (R13483, EC 2.3.1.16). Catalysed by acetyl-CoA acyltransferase: GH723_06435, GH723_16965, GH723_16880.

[Other genes on the map]
  GH723_06670: CoA transferase [K01796; EC 5.1.99.4]
  GH723_02155: SDR family NAD(P)-dependent oxidoreductase [K28225; EC 1.1.-.-]
  GH723_06525: SDR family NAD(P)-dependent oxidoreductase [K28225; EC 1.1.-.-]
  GH723_14515: SDR family oxidoreductase [K28225; EC 1.1.-.-]

This pathway is Microbial metabolism in diverse environments - Actinomarinicola tropica.
KEGG pathway atq01120

[Modules complete in this genome]
  Ectoine biosynthesis, aspartate => ectoine (M00033)
  Pentose phosphate pathway (Pentose phosphate cycle) (M00004)
  Pentose phosphate pathway, oxidative phase, glucose-6P => ribulose-5P (M00006)
  Pentose phosphate pathway, non-oxidative phase, fructose-6P => ribose-5P (M00007)
  CAM (Crassulacean acid metabolism), dark (M00168)
